AGORA2 Escherichia coli P0301867 3: Others
Organism: Escherichia coli P0301867 3
4 reactions and 4 genes.

1. Carnityl-CoA dehydratse, EC 4.2.1.149
   L-Carnitinyl-CoA <=> crotonobetainyl-CoA + Water  (cytosol)
   Genes: ECP03018673_RS00530

2. 2,3-dihydroxybenzoate adenylate synthase, EC 2.7.7.58
   2,3-Dihydroxybenzoate + ATP + proton => (2,3-Dihydroxybenzoyl)adenylate + Diphosphate  (cytosol)
   Genes: ECP03018673_RS03030

3. NADPH protein-disulfide oxidoreductase
   Nicotinamide adenine dinucleotide phosphate + Protein dithiol <=> proton + Nicotinamide adenine dinucleotide phosphate - reduced + Protein disulfide  (cytosol)
   Genes: ECP03018673_RS23350

4. Peptide-methionine thioredoxin-disulfide S-oxidoreductase
   Water + Peptide-L-methionine + Oxidized thioredoxin <=> Peptide-L-methionine (R)-S-oxide + Reduced thioredoxin  (cytosol)
   Genes: ECP03018673_RS10150

Genes: ECP03018673_RS00530, ECP03018673_RS03030, ECP03018673_RS23350, ECP03018673_RS10150